Xylene degradation in Limosilactobacillus reuteri CF48-3A
Subsystem of Lactobacillus reuteri CF48-3A (Tjmoutinho/Lactobacillus), a genome-scale metabolic model of Limosilactobacillus reuteri CF48-3A. It holds 3 reactions and 2 genes.
The model file names no subsystems; reactions are grouped by the subsystem or pathway that their identifiers have in BiGG, VMH, KEGG or MetaCyc, so a group may be only a fragment of its pathway.

reaction | equation | compartment | EC | gene rule | PMID
rxn03665_c: 2-Hydroxy-6-oxo-7-methylocta-2,4-dienoate acylhydrolase | H2O + 2-Hydroxy-6-oxo-7-methylocta-2,4-dienoate <-> H+ + Oxopent-4-enoate + Isobutyrate | cytosol | 3.7.1.- | 525341_._3_._peg_._65 | -
rxn03486_c: 2-hydroxymuconic semi-aldehyde (m-xylene) | Acetate + H+ + Oxopent-4-enoate <-> H2O + 2-Hydroxy-6-oxo-hept-2,4-dienoate | cytosol | 3.7.1.- | 525341_._3_._peg_._65 | -
rxn09944_c: propanal:NAD+ oxidoreductase (CoA-acylating) | NAD + CoA + Propanal <-> NADH + H+ + Propionyl-CoA | cytosol | 1.2.1.-, 1.2.1.87 | 525341_._3_._peg_._46 | -